One subsystem of Model Exported from COBRA Toolbox (emilpaulitz/PCM), a genome-scale metabolic model of Arabidopsis thaliana: 3 reactions and 9 genes.

reaction | equation | compartment | EC | gene rule | PMID
L-glutamate:ferredoxin oxidoreductase (transaminating) | alpha-Ketoglutarate, 2-Oxoglutarate + Glutamine + 2 H+, proton + 2 Reduced ferredoxin => 2 Glutamate + 2 Oxidized ferredoxin | chloroplast | 1.4.7.1 | LOC4339561 or LOC4344164 or lcl_NC_029256.1_prot_XP_015649247.1_3339 or lcl_NC_029262.1_prot_XP_015646712.1_2951 | -
Gln synthetase | Adenosine 5-triphosphate + Ammonia + Glutamate => Adenosine 5-diphosphate + Orthophosphate + Glutamine + H+, proton | chloroplast | 6.3.1.2 | LOC4337272 or lcl_NC_029257.1_prot_XP_015626102.1_3937 or lcl_NC_029258.1_prot_XP_015628694.1_3896 or lcl_NC_029258.1_prot_XP_015631679.1_1318 or lcl_NC_029259.1_prot_XP_015635322.1_3357 | -
L-glutamate:NAD+ oxidoreductase (transaminating) | NADH + alpha-Ketoglutarate, 2-Oxoglutarate + Glutamine + H+, proton => NAD+ + 2 Glutamate | chloroplast | 1.4.1.14 | lcl_NC_029256.1_prot_XP_015649247.1_3339 | -

Subsystem: MetaCyc:Inorganic Nitrogen Assimilation